De Novo Triacylglycerol Biosynthesis TG(i-21:0/18:0/22:0) (SMP0040922, PW041826)

Organism: Homo sapiens
Category: Metabolic

Summary
A triglyceride (TG, triacylglycerol, TAG, or triacylglyceride) is an ester derived from glycerol and three fatty acids. Triglycerides are the main constituents of body fat in humans and other animals, as well as vegetable fat. They are also present in the blood to enable the bidirectional transference of adipose fat and blood glucose from the liver, and are a major component of human skin oils. (Wikipedia) De novo biosynthesis of triglycerides is also known as the phosphatidic acid pathway, and it is mainly associated with the liver and adipose tissue. All membrane-localized enzymes are coloured dark green in the image. First, dihydroxyacetone phosphate (or glycerone phosphate) from glycolysis is used by the cytosolic enzyme glycerol-3-phosphate dehydrogenase [NAD(+)] to synthesize sn-glycerol 3-phosphate. Second, the mitochondrial outer membrane enzyme glycerol-3-phosphate acyltransferase esterifies an acyl-group to the sn-1 position of sn-glycerol 3-phosphate to form 1-acyl-sn-glycerol 3-phosphate (lysophosphatidic acid or LPA). The next three steps are localized to the endoplasmic reticulum membrane. The enzyme 1-acyl-sn-glycerol-3-phosphate acyltransferase converts LPA into phosphatidic acid (1,2-diacyl-sn-glycerol 3-phosphate) by esterifying an acyl-group to the sn-2 position of the glycerol backbone. Next, magnesium-dependent phosphatidate phosphatase catalyzes the conversion of phosphatidic acid into diacylglycerol. Last, the enzyme diacylglycerol O-acyltransferase synthesizes triacylglycerol from diacylglycerol and a fatty acyl-CoA.

Steps
1. NADH + Dihydroxyacetone phosphate + Hydrogen Ion => NAD + Glycerol 3-phosphate; enzyme: Glycerol-3-phosphate dehydrogenase [NAD(+)], cytoplasmic (GPD1)
2. Isoheneicosanoyl-CoA + Glycerol 3-phosphate => Coenzyme A + LPA(i-21:0/0:0); enzyme: Glycerol-3-phosphate acyltransferase 1, mitochondrial (GPAM)
3. Stearoyl-CoA + LPA(i-21:0/0:0) => Coenzyme A + PA(i-21:0/18:0); enzyme: 1-acyl-sn-glycerol-3-phosphate acyltransferase alpha (AGPAT1)
4. Water + PA(i-21:0/18:0) => DG(i-21:0/18:0/0:0) + Phosphate; enzyme: Phosphatidate phosphatase LPIN1 (LPIN1)
5. DG(i-21:0/18:0/0:0) + Docosanoyl-CoA => Coenzyme A + TG(i-21:0/18:0/22:0); enzyme: Diacylglycerol O-acyltransferase 1 (DGAT1)

Linked pathways
Glycolysis via Dihydroxyacetone phosphate

Proteins
Glycerol-3-phosphate acyltransferase 1, mitochondrial (GPAM, Q9HCL2); Glycerol-3-phosphate dehydrogenase [NAD(+)], cytoplasmic (GPD1, P21695); 1-acyl-sn-glycerol-3-phosphate acyltransferase alpha (AGPAT1, Q99943); Diacylglycerol O-acyltransferase 1 (DGAT1, O75907); Phosphatidate phosphatase LPIN1 (LPIN1, Q14693)

Metabolites
Coenzyme A; DG(i-21:0/18:0/0:0); Dihydroxyacetone phosphate; Docosanoyl-CoA; Glycerol 3-phosphate; Hydrogen Ion; Isoheneicosanoyl-CoA; LPA(i-21:0/0:0); NAD; NADH; PA(i-21:0/18:0); Phosphate; Stearoyl-CoA; TG(i-21:0/18:0/22:0); Water

References
PMID 18238778, PMID 21873652, PMID 16214399, PMID 8944226, PMID 24549054, PMID 7772607, PMID 14702039, PMID 17974005